filtered-Reactions.tbl (DriesClose/Validation-PaRMMoSaHN): phosphopantothenate biosynthesis I
Organism: an organism or community that the file does not name
4 reactions and 2 genes.

- NADP + Pantoate <-> H+ + NADPH + 2-Dehydropantoate in the cytosol. (R)-Pantoate:NADP+ 2-oxidoreductase (EC 1.1.1.169), encoded by MAHDIM_07535.
- ATP + Pantetheine -> H+ + ADP + Phosphopantetheine in the cytosol. ATP:pantothenate 4'-phosphotransferase (EC 2.7.1.33), encoded by MAHDIM_07860.
- ATP + N-Pantothenoylcysteine -> H+ + ADP + (R)-4'-Phosphopantothenoyl-L-cysteine in the cytosol. ATP:pantothenate 4'-phosphotransferase (EC 2.7.1.33), encoded by MAHDIM_07860.
- ATP + PAN -> H+ + ADP + 4-phosphopantothenate in the cytosol. ATP:pantothenate 4'-phosphotransferase (EC 2.7.1.33), encoded by MAHDIM_07860.